One subsystem of ecoli_k12 (kshitijtandon/fisabio-gapseq-workshop), a genome-scale metabolic model of an organism or community that the file does not name: 3 reactions and 21 genes.

reaction | equation | compartment | EC | gene rule | PMID
NADH:ubiquinone oxidoreductase | H+ + NADH + Q -> NAD + QH2 | cytosol | 1.6.5.9 | NP_415627.1 and NP_416779.2 and (NP_416780.1 or NP_416781.1 or NP_416784.1 or NP_416791.3 or NP_416982.1 or NP_417201.1) and NP_416783.1 and NP_416785.1 and NP_416786.4 and NP_416787.1 and NP_416788.1 and NP_416789.2 and (NP_416790.1 or NP_416977.1 or NP_417203.1) | -
cytochrome oxidase bd (ubiquinol-8: 2 protons) (periplasm) | 2 H+ [cytosol] + 0.5 O2 [cytosol] + Ubiquinol-8 [cytosol] -> H2O [cytosol] + 2 H+ [extracellular space] + Ubiquinone-8 [cytosol] | several | 7.1.1.7, 1.10.3.14 | (NP_415261.2 or NP_415497.1) and (NP_415262.1 or NP_415498.1) | -
ubiquinol oxidase | 4 H+ [cytosol] + O2 [cytosol] + 2 Ubiquinol-8 [cytosol] -> 2 H2O [cytosol] + 4 H+ [extracellular space] + 2 Ubiquinone-8 [cytosol] | several | 7.1.1.7, 1.10.3.14 | (NP_415261.2 or NP_415497.1) and (NP_415262.1 or NP_415498.1) | -

Genes: NP_415627.1, NP_416779.2, NP_416780.1, NP_416781.1, NP_416784.1, NP_416791.3, NP_416982.1, NP_417201.1, NP_416783.1, NP_416785.1, NP_416786.4, NP_416787.1, NP_416788.1, NP_416789.2, NP_416790.1, NP_416977.1, NP_417203.1, NP_415261.2, NP_415497.1, NP_415262.1, NP_415498.1

Subsystem: NADH to cytochrome bd oxidase electron transfer II